A KEGG organism pathway
Organism: Methanosarcina barkeri Wiesmoor (Prokaryotes > Archaea > Methanobacteriota > Methanosarcina)
Derived from the reference map by orthology, which does not show that the pathway is active here.

## Reaction sequence 1 (genes listed for only part of it)
1) Acetyl-CoA <=> Acetoacetyl-CoA. 2 Acetyl-CoA <=> CoA + Acetoacetyl-CoA (R00238, EC 2.3.1.9). Catalysed by acetyl-CoA C-acetyltransferase: MSBRW_0454.
2) Acetoacetyl-CoA + Acetyl-CoA => (S)-3-Hydroxy-3-methylglutaryl-CoA. (S)-3-Hydroxy-3-methylglutaryl-CoA + CoA <=> Acetyl-CoA + H2O + Acetoacetyl-CoA (R01978, EC 2.3.3.10). Catalysed by hydroxymethylglutaryl-CoA synthase: MSBRW_0453.
3) (S)-3-Hydroxy-3-methylglutaryl-CoA => (R)-Mevalonate. (R)-Mevalonate + CoA + 2 NADP+ <=> (S)-3-Hydroxy-3-methylglutaryl-CoA + 2 NADPH + 2 H+ (R02082, EC 1.1.1.34). Catalysed by hydroxymethylglutaryl-CoA reductase (NADPH): MSBRW_2767.
4) (R)-Mevalonate => (R)-5-Phosphomevalonate. ATP + (R)-Mevalonate <=> ADP + (R)-5-Phosphomevalonate (R02245, EC 2.7.1.36). Catalysed by mevalonate kinase: MSBRW_3306.
5) (R)-5-Phosphomevalonate => trans-Anhydromevalonate 5-phosphate. (R)-5-Phosphomevalonate <=> trans-Anhydromevalonate 5-phosphate + H2O (R12894, EC 4.2.1.182). Catalysed by phosphomecalonate degydratase small subunit: MSBRW_0283; phosphomecalonate degydratase large subunit: MSBRW_0284.
6) trans-Anhydromevalonate 5-phosphate => Isopentenyl phosphate. trans-Anhydromevalonate 5-phosphate <=> Isopentenyl phosphate + CO2 (R12895, EC 4.1.1.126). Catalysed by flavin prenyltransferase: MSBRW_3103; anhydromevalonate phosphate decarboxylase: MSBRW_0285.
7) From the product of step 3: (R)-Mevalonate => (R)-Mevalonate 3-phosphate. Reaction R10779. No gene is listed for this step.
8) (R)-Mevalonate 3-phosphate => (R)-Mevalonate 3,5-bisphosphate. Reaction R10780. No gene is listed for this step.
9) (R)-Mevalonate 3,5-bisphosphate => Isopentenyl phosphate. Reaction R10781. No gene is listed for this step.
10) Isopentenyl phosphate => Isopentenyl diphosphate. ATP + Isopentenyl phosphate <=> ADP + Isopentenyl diphosphate (R10093, EC 2.7.4.26). Catalysed by isopentenyl phosphate kinase: MSBRW_3307.
11) Isopentenyl diphosphate <=> Dimethylallyl diphosphate (R01123, EC 5.3.3.2). Catalysed by isopentenyl-diphosphate Delta-isomerase: MSBRW_3308.

## Reaction sequence 2
1) Dimethylallyl diphosphate + Isopentenyl diphosphate => Geranyl diphosphate. Dimethylallyl diphosphate + Isopentenyl diphosphate <=> Diphosphate + Geranyl diphosphate (R01658, EC 2.5.1.1). Catalysed by geranylgeranyl diphosphate synthase, type I: MSBRW_3310.
2) Geranyl diphosphate + Isopentenyl diphosphate => trans,trans-Farnesyl diphosphate. Geranyl diphosphate + Isopentenyl diphosphate <=> Diphosphate + trans,trans-Farnesyl diphosphate (R02003, EC 2.5.1.10). Catalysed by geranylgeranyl diphosphate synthase, type I: MSBRW_3310.
3) trans,trans-Farnesyl diphosphate + Isopentenyl diphosphate => Geranylgeranyl diphosphate. trans,trans-Farnesyl diphosphate + Isopentenyl diphosphate <=> Diphosphate + Geranylgeranyl diphosphate (R02061, EC 2.5.1.29). Catalysed by geranylgeranyl diphosphate synthase, type I: MSBRW_3310.

## Further reactions
- trans,trans-Farnesyl diphosphate => di-trans,poly-cis-Undecaprenyl diphosphate. trans,trans-Farnesyl diphosphate + 8 Isopentenyl diphosphate <=> di-trans,poly-cis-Undecaprenyl diphosphate + 8 Diphosphate (R06447, EC 2.5.1.31). Catalysed by undecaprenyl diphosphate synthase: MSBRW_2397, MSBRW_3648.
- Geranylgeranyl diphosphate => all-trans-Pentaprenyl diphosphate. Geranylgeranyl diphosphate + Isopentenyl diphosphate <=> all-trans-Pentaprenyl diphosphate + Diphosphate (R07475, EC 2.5.1.81). Catalysed by geranylfarnesyl diphosphate synthase: MSBRW_0605.
- Geranylgeranyl diphosphate => tritrans,heptacis-Undecaprenyl diphosphate. Geranylgeranyl diphosphate + 7 Isopentenyl diphosphate <=> 7 Diphosphate + tritrans,heptacis-Undecaprenyl diphosphate (R09730, EC 2.5.1.89). Catalysed by tritrans,polycis-undecaprenyl-diphosphate synthase [geranylgeranyl-diphosphate specific]: MSBRW_0733.

This pathway is Terpenoid backbone biosynthesis - Methanosarcina barkeri Wiesmoor.
KEGG pathway mbw00900
Class: Metabolism > Metabolism of terpenoids and polyketides

## Modules complete in this genome
- C10-C20 isoprenoid biosynthesis, bacteria (M00364)
- C10-C20 isoprenoid biosynthesis, archaea (M00365)
- C5 isoprenoid biosynthesis, mevalonate pathway, archaea (M00849)
